1348662.3 (emmamglass/ProbioticsAndWomensHealth): Vitamin B6 metabolism
Organism: Corynebacterium argentoratense DSM 44202
4 reactions and 3 genes.
The model file names no subsystems; reactions are grouped by the subsystem or pathway that their identifiers have in BiGG, VMH, KEGG or MetaCyc, so a group may be only a fragment of its pathway.
Identifiers like rhj:HZY79_12550 are KEGG genes, often of other species, which seem to stand in for this genome's matching genes.

reaction | equation | compartment | EC | gene rule | PMID
rxn03951_c: NAD-dependent threonine 4-phosphate dehydrogenase | NAD + 4-(Phosphonooxy)-threonine <-> 2-Amino-3-oxo-4-phosphonooxybutyrate + NADH + H+ | cytosol | 1.1.1.262 | rhj:HZY79_12550 | -
rxn05116_c: rxn05116 | H+ + 2-Amino-3-oxo-4-phosphonooxybutyrate -> CO2 + 3-Amino-2-oxopropyl phosphate | cytosol | - | rhj:HZY79_12550 | -
rxn03446_c: O-Phospho-4-hydroxy-L-threonine phospho-lyase (adding water) | H2O + 4-(Phosphonooxy)-threonine -> 4-Hydroxy-L-threonine + Phosphate | cytosol | 4.2.3.1 | caz:CARG_06470 | -
rxn03445_c: O-Phospho-4-hydroxy-L-threonine:2-oxoglutarate aminotransferase | 4-(Phosphonooxy)-threonine + 2-Oxoglutarate <-> 2-Oxo-3-hydroxy-4-phosphobutanoate + L-Glutamate | cytosol | 2.6.1.52 | caz:CARG_02355 | -

Genes: rhj:HZY79_12550, caz:CARG_06470, caz:CARG_02355